One subsystem of AGORA2 Clostridium botulinum F str Langeland, a genome-scale metabolic model of Clostridium botulinum F str Langeland, version 2.01: 34 reactions and 47 genes.

- Water + Salicin 6-phosphate -> 2-(Hydroxymethyl)phenol + D-Glucose 6-phosphate in the cytosol. 6-phospho-beta-glucosidase (EC 3.2.1.86), encoded by WP_011988075.1 or CLI_RS17205 or CLI_RS06235 or WP_012100642.1 or WP_011987806.1 or CLI_RS14190 or CLI_RS04640 or WP_012101067.1. MetaNetX MNXR68225.
- D-Glucose 6-phosphate <-> beta-D-glucose 6-phosphate in the cytosol. alpha-D-Glucose 6-phosphate ketol-isomerase (EC 5.3.1.9), encoded by WP_012101005.1 or CLI_RS16780. MetaNetX MNXR69084.
- beta-D-glucose 6-phosphate <-> D-Fructose 6-phosphate in the cytosol. beta-D-Glucose 6-phosphate ketol-isomerase (EC 5.3.1.9), encoded by WP_012101005.1 or CLI_RS16780. MetaNetX MNXR82946.
- ATP + D-Fructose 6-phosphate -> ADP + D-Fructose 1,6-bisphosphate + proton in the cytosol. Phosphofructokinase (EC 2.7.1.11), encoded by 441772.13.3432_22.peg. MetaNetX MNXR102507.
- D-Fructose 1,6-bisphosphate <-> Dihydroxyacetone phosphate + Glyceraldehyde 3-phosphate in the cytosol. Fructose-Bisphosphate Aldolase (EC 4.1.2.13), encoded by 441772.13.185_5.peg. Rhea 14732; KEGG R01068; MetaNetX MNXR99459.
- Dihydroxyacetone phosphate <-> Glyceraldehyde 3-phosphate in the cytosol. Triose-Phosphate Isomerase (EC 5.3.1.1), encoded by 441772.13.220_45.peg. KEGG R01015; MetaNetX MNXR104918.
- Glyceraldehyde 3-phosphate + Water + Nicotinamide adenine dinucleotide phosphate -> 3-Phospho-D-glycerate + 2 proton + Nicotinamide adenine dinucleotide phosphate - reduced in the cytosol. glyceraldehyde-3-phosphate dehydrogenase (NADP+) irreversible, encoded by CLI_RS11495 or CLI_RS06500.
- 3-Phospho-D-glycerate + ATP <-> 3-Phospho-D-glyceroyl phosphate + ADP in the cytosol. Phosphoglycerate Kinase (EC 2.7.2.3), encoded by 441772.13.219_30.peg. Rhea 14804; KEGG R01512; MetaNetX MNXR102538.
- Glyceraldehyde 3-phosphate + Nicotinamide adenine dinucleotide + hydrogenphosphate <-> 3-Phospho-D-glyceroyl phosphate + proton + Nicotinamide adenine dinucleotide - reduced in the cytosol. Glyceraldehyde-3-Phosphate Dehydrogenase (EC 1.2.1.12, 1.2.1.59), encoded by 441772.13.1105_11.peg. Rhea 10303; KEGG R01061; MetaNetX MNXR100040.
- Glyceraldehyde 3-phosphate + Nicotinamide adenine dinucleotide phosphate + hydrogenphosphate <-> 3-Phospho-D-glyceroyl phosphate + proton + Nicotinamide adenine dinucleotide phosphate - reduced in the cytosol. D-Glyceraldehyde-3-phosphate:NADP+ oxidoreductase(phosphorylating) (EC 1.2.1.13, 1.2.1.59), encoded by 441772.13.1257_12.peg or 441772.13.2262_12.peg. MetaNetX MNXR50925.
- D-Glycerate 2-phosphate <-> 3-Phospho-D-glycerate in the cytosol. Phosphoglycerate Mutase (EC 5.4.2.1, 5.4.2.11, 5.4.2.12), encoded by 441772.13.221_34.peg. Rhea 15904; KEGG R01518; MetaNetX MNXR102547.
- D-Fructose 1,6-bisphosphate + Water -> D-Fructose 6-phosphate + hydrogenphosphate in the cytosol. Fructose-Bisphosphatase (EC 3.1.3.11), encoded by 441772.13.2592_10.peg or 441772.13.520_9.peg. MetaNetX MNXR99465.
- D-Glucose 6-phosphate <-> D-Fructose 6-phosphate in the cytosol. Glucose-6-Phosphate Isomerase (EC 5.3.1.9), encoded by 441772.13.3325_27.peg. MetaNetX MNXR102535.
- D-Glucose 1-phosphate <-> D-Glucose 6-phosphate in the cytosol. Phosphoglucomutase (EC 5.4.2.2, 5.4.2.5, 5.4.2.8), encoded by WP_012101221.1 or WP_012100822.1 or CLI_RS15525. KEGG R08639; MetaNetX MNXR102548.
- Water + Salicin 6-phosphate -> 2-(Hydroxymethyl)phenol + beta-D-glucose 6-phosphate in the cytosol. Salicin 6 phosphate glucohydrolase (EC 3.2.1.86), encoded by (WP_011988075.1 or WP_012100642.1 or CLI_RS17205 or CLI_RS06235 or CLI_RS14190 or CLI_RS04640 or WP_011987806.1 or WP_012101067.1) or (WP_011987806.1 or CLI_RS04640 or CLI_RS14190 or WP_012101067.1 or WP_011988075.1 or CLI_RS06235 or CLI_RS17205 or WP_012100642.1). MetaNetX MNXR54928.
- Arbutin 6-phosphate + Water -> D-Glucose 6-phosphate + Hydroquinone in the cytosol. Arbutin 6-phosphate glucohydrolase (EC 3.2.1.86), encoded by WP_011988075.1 or WP_012100642.1 or CLI_RS17205 or CLI_RS06235 or CLI_RS14190 or CLI_RS04640 or WP_011987806.1 or WP_012101067.1. MetaNetX MNXR80352.
- Arbutin 6-phosphate + Water -> beta-D-glucose 6-phosphate + Hydroquinone in the cytosol. Arbutin 6-phosphate glucohydrolase (EC 3.2.1.86), encoded by (WP_012101067.1 or WP_011987806.1 or CLI_RS14190 or CLI_RS04640 or CLI_RS06235 or CLI_RS17205 or WP_012100642.1 or WP_011988075.1) or (WP_011988075.1 or CLI_RS17205 or CLI_RS06235 or WP_012100642.1 or WP_011987806.1 or CLI_RS14190 or CLI_RS04640 or WP_012101067.1). MetaNetX MNXR79708.
- Ethanol + Nicotinamide adenine dinucleotide <-> Acetaldehyde + proton + Nicotinamide adenine dinucleotide - reduced in the cytosol. alcohol dehydrogenase (ethanol) (EC 1.1.1.1, 1.1.1.71), encoded by (WP_012047725.1 or CLI_RS01930 or WP_011988253.1) or (WP_011988253.1 or CLI_RS01930 or WP_012047725.1). Rhea 25293; KEGG R00754; MetaNetX MNXR95725.
- Acetaldehyde + Water + Nicotinamide adenine dinucleotide -> Acetate + 2 proton + Nicotinamide adenine dinucleotide - reduced in the cytosol. Aldehyde Dehydrogenase (Acetaldehyde, NAD) (EC 1.2.1.3, 1.2.1.5), encoded by WP_011987997.1 or CLI_RS05765. Rhea 25297; KEGG R00710; MetaNetX MNXR95749.
- Acetate + ATP + Coenzyme A -> Acetyl-CoA + AMP + Diphosphate in the cytosol. Acetyl Coenzyme A Synthetase (EC 6.2.1.1), no gene assigned. Rhea 23179; KEGG R00235; MetaNetX MNXR95413.
- S-Acetyldihydrolipoamide + Coenzyme A <-> Acetyl-CoA + dihydrolipoamide in the cytosol. pyruvate dehydrogenase (dihydrolipoamide) reversible (EC 2.3.1.12), encoded by CLI_RS08375. MetaNetX MNXR55828.
- dihydrolipoamide + Nicotinamide adenine dinucleotide -> proton + lipoamide + Nicotinamide adenine dinucleotide - reduced in the cytosol. pyruvate dehydrogenase (dihydrolipoamide dehydrogenase) (EC 1.8.1.4), encoded by CLI_RS03680 or CLI_RS08380. MetaNetX MNXR55548.
- 6-Phospho-beta-D-glucosyl-(1,4)-D-glucose + Water -> D-Glucose 6-phosphate + D-glucose in the cytosol. 6-phospho-beta-glucosidase (EC 3.2.1.86), encoded by (WP_011987806.1 or CLI_RS04640 or CLI_RS14190 or WP_012101067.1 or WP_011988075.1 or CLI_RS06235 or CLI_RS17205 or WP_012100642.1) or (WP_011988075.1 or WP_012100642.1 or CLI_RS17205 or CLI_RS06235 or CLI_RS14190 or CLI_RS04640 or WP_011987806.1 or WP_012101067.1). MetaNetX MNXR93692.
- ATP + D-glucose -> ADP + D-Glucose 6-phosphate + proton in the cytosol. Hexokinase (D-Glucose:ATP) (EC 2.7.1.1, 2.7.1.2), encoded by WP_012099701.1. Rhea 17828; KEGG R00299; MetaNetX MNXR100612.
- D-Glycerate 2-phosphate <-> Water + Phosphoenolpyruvate in the cytosol. Enolase (EC 4.2.1.11), encoded by 441772.13.222_3.peg. Rhea 10167; KEGG R00658; MetaNetX MNXR97932.
- ADP + proton + Phosphoenolpyruvate -> ATP + Pyruvate in the cytosol. Pyruvate Kinase (EC 2.7.1.40), encoded by 441772.13.3431_36.peg. Rhea 18160; KEGG R00200; MetaNetX MNXR103371.
- L-lactate + Nicotinamide adenine dinucleotide <-> proton + Nicotinamide adenine dinucleotide - reduced + Pyruvate in the cytosol. L-Lactate Dehydrogenase (EC 1.1.1.27), encoded by (WP_012099630.1 or CLI_RS07805) or (CLI_RS07805 or WP_012099630.1). Rhea 23447; KEGG R00703; MetaNetX MNXR101040.
- ATP + hydrogenphosphate + Pyruvate -> AMP + proton + Phosphoenolpyruvate + Diphosphate in the cytosol. Pyruvate,phosphate dikinase. (EC 2.7.9.1), encoded by WP_012100719.1 or CLI_RS14635. MetaNetX MNXR4389.
- ATP + Water + Pyruvate -> AMP + 2 proton + Phosphoenolpyruvate + hydrogenphosphate in the cytosol. phosphoenolpyruvate synthase (EC 2.7.9.2), encoded by WP_012100468.1. MetaNetX MNXR4414.
- ATP + D-Fructose 1-phosphate -> ADP + D-Fructose 1,6-bisphosphate + proton in the cytosol. fructose-1-phosphate kinase (EC 2.7.1.56), encoded by (WP_012100013.1 or CLI_RS08595 or WP_012099765.1) and unknown gene. MetaNetX MNXR2301.
- D-Fructose 1-phosphate + Water -> D-Fructose + hydrogenphosphate in the cytosol. fructose-1-phosphatase, encoded by WP_012101169.1. MetaNetX MNXR79439.
- ATP + beta D-glucose -> ADP + beta-D-glucose 6-phosphate + proton in the cytosol. ATPD-glucose 6-phosphotransferase (EC 2.7.1.1), encoded by WP_012099701.1. MetaNetX MNXR5673.
- ATP + D-Tagatose 6-phosphate -> ADP + proton + D-Tagatose 1,6-biphosphate in the cytosol. Phosphofructokinase (EC 2.7.1.11), encoded by ((CLI_RS08595 or WP_012099765.1 or WP_012100013.1) and unknown gene) or CLI_RS17305. MetaNetX MNXR4173.
- D-Glyceraldehyde + Water + Nicotinamide adenine dinucleotide <-> D-glycerate + 2 proton + Nicotinamide adenine dinucleotide - reduced in the cytosol. D-Glyceraldehyde:NAD+ Oxidoreductase Ec:1.2.1.3, encoded by WP_011987997.1 or CLI_RS05765. MetaNetX MNXR2740.

Subsystem: Glycolysis/gluconeogenesis